Transport in Penicillium nalgiovense
Subsystem of Penicillium nalgiovense (RamanLab/Metabolic-Modelling-of-the-ISS-Microbiome), a genome-scale metabolic model of Penicillium nalgiovense. It holds 104 reactions and 90 genes.
The model file names no subsystems; reactions are grouped by the subsystem or pathway that their identifiers have in BiGG, VMH, KEGG or MetaCyc, so a group may be only a fragment of its pathway.

reaction | equation | compartment | EC | gene rule | PMID
stearoylcarnitine/carnitine mitochondrial shuttle | stearoylcarnitine [cytosol] + Carnitine [m0] -> stearoylcarnitine [m0] + Carnitine [cytosol] | several | - | PENNAL_c0030G06434 | -
propionylcarnitine/carnitine mitochondrial shuttle | Carnitine [m0] + propionylcarnitine [cytosol] <-> Carnitine [cytosol] + propionylcarnitine [m0] | several | - | PENNAL_c0030G06434 | -
uridine permease | Uridine [cytosol] <-> Uridine [extracellular space] | several | - | PENNAL_c0011G05391 | -
L-phenylalanine permease | L-Phenylalanine [extracellular space] <-> L-Phenylalanine [cytosol] | several | - | PENNAL_c0001G00959 and PENNAL_c0004G08375 and PENNAL_c0002G06012 and PENNAL_c0005G01360 | -
uracil permease | Uracil [cytosol] <-> Uracil [extracellular space] | several | - | PENNAL_c0011G05391 | -
sulfate permease | Sulfate [cytosol] <-> Sulfate [extracellular space] | several | - | PENNAL_c0026G10762 | -
guanine permease | Guanine [cytosol] <-> Guanine [extracellular space] | several | - | PENNAL_c0008G07784 | -
heptanoylcarnitine/carnitine mitochondrial shuttle | heptanoylcarnitine [cytosol] + Carnitine [m0] -> heptanoylcarnitine [m0] + Carnitine [cytosol] | several | - | PENNAL_c0030G06434 | -
L-lysine permease | L-Lysine [cytosol] <-> L-Lysine [extracellular space] | several | - | PENNAL_c0001G00959 and PENNAL_c0004G08375 and PENNAL_c0042G01252 and PENNAL_c0005G01360 and PENNAL_c0002G06012 | -
glycine permease | Glycine [cytosol] <-> Glycine [extracellular space] | several | - | PENNAL_c0001G00959 and PENNAL_c0004G08375 and PENNAL_c0002G06012 and PENNAL_c0005G01360 | -
hexanoyl-CoA peroxisomal permease | Hexanoyl-CoA [cytosol] <-> Hexanoyl-CoA [compartment x0] | several | - | PENNAL_c0094G11840 | -
palmitoylcarnitine/carnitine mitochondrial shuttle | palmitoylcarnitine [cytosol] + Carnitine [m0] -> palmitoylcarnitine [m0] + Carnitine [cytosol] | several | - | PENNAL_c0030G06434 | -
palmitoyl-CoA peroxisomal permease | Palmitoyl-CoA [cytosol] <-> Palmitoyl-CoA [compartment x0] | several | - | PENNAL_c0094G11840 | -
allantoate peroxisomal permease | Allantoate [cytosol] <-> Allantoate [compartment x0] | several | - | PENNAL_c0027G05399 | -
malate peroxisomal permease | L-Malate [cytosol] <-> L-Malate [compartment x0] | several | - | PENNAL_c0010G04931 | -
L-alanine permease | L-Alanine [extracellular space] <-> L-Alanine [cytosol] | several | - | PENNAL_c0001G00959 and PENNAL_c0004G08375 and PENNAL_c0002G06012 and PENNAL_c0005G01360 | -
oxaloacetate mitochondrial permease | Oxaloacetate [cytosol] <-> Oxaloacetate [m0] | several | - | PENNAL_c0034G09644 | -
L-glutamate permease | L-Glutamate [cytosol] <-> L-Glutamate [extracellular space] | several | - | PENNAL_c0001G00959 and PENNAL_c0015G00831 and PENNAL_c0004G08375 and PENNAL_c0005G01360 and PENNAL_c0002G06012 | -
hexanoylcarnitine/carnitine mitochondrial shuttle | hexanoylcarnitine [cytosol] + Carnitine [m0] -> hexanoylcarnitine [m0] + Carnitine [cytosol] | several | - | PENNAL_c0030G06434 | -
icosanoyl-CoA peroxisomal permease | Icosanoyl-CoA [cytosol] <-> Icosanoyl-CoA [compartment x0] | several | - | PENNAL_c0094G11840 | -
phospholipid-translocating ATPase | ATP [cytosol] + H2O [cytosol] + Phospholipids [cytosol] -> ADP [cytosol] + Phosphate [cytosol] + Phospholipids [extracellular space] | several | - | PENNAL_c0006G00722 and PENNAL_c0005G04100 and PENNAL_c0018G04308 and PENNAL_c0027G06576 | -
D-fruktose permease | D-Fructose [extracellular space] <-> D-Fructose [cytosol] | several | - | PENNAL_c0002G10902 and PENNAL_c0015G05739 and PENNAL_c0010G04921 and PENNAL_c0009G00610 and PENNAL_c0002G06046 and PENNAL_c0075G09469 and PENNAL_c0001G07873 and PENNAL_c0102G04907 | -
thiamin permease | Thiamin [cytosol] <-> Thiamin [extracellular space] | several | - | PENNAL_c0011G05391 | -
heptadecanoylcarnitine/carnitine mitochondrial shuttle | heptadecanoylcarnitine [cytosol] + Carnitine [m0] -> heptadecanoylcarnitine [m0] + Carnitine [cytosol] | several | - | PENNAL_c0030G06434 | -
maltose permease | Maltose [extracellular space] <-> Maltose [cytosol] | several | - | PENNAL_c0006G10918 and PENNAL_c0014G07219 and PENNAL_c0009G08371 and PENNAL_c0017G11730 and PENNAL_c0001G08160 | -
octanoylcarnitine/carnitine mitochondrial shuttle | octanoylcarnitine [cytosol] + Carnitine [m0] -> octanoylcarnitine [m0] + Carnitine [cytosol] | several | - | PENNAL_c0030G06434 | -
D-mannose permease | D-Mannose [extracellular space] -> D-Mannose [cytosol] | several | - | PENNAL_c0002G10902 and PENNAL_c0015G05739 and PENNAL_c0010G04921 and PENNAL_c0009G00610 and PENNAL_c0002G06046 and PENNAL_c0075G09469 and PENNAL_c0001G07873 and PENNAL_c0102G04907 | -
trehalose permease | TRHL [cytosol] <-> TRHL [extracellular space] | several | - | PENNAL_c0001G08160 and PENNAL_c0014G07219 | -
undecanoylcarnitine/carnitine mitochondrial shuttle | undecanoylcarnitine [cytosol] + Carnitine [m0] -> undecanoylcarnitine [m0] + Carnitine [cytosol] | several | - | PENNAL_c0030G06434 | -
cellobiose permease | CELB [extracellular space] <-> CELB [cytosol] | several | - | PENNAL_c0001G08160 and PENNAL_c0014G07219 | -
icosanoylcarnitine/carnitine mitochondrial shuttle | icosanoylcarnitine [cytosol] + Carnitine [m0] -> icosanoylcarnitine [m0] + Carnitine [cytosol] | several | - | PENNAL_c0030G06434 | -
decanoyl-CoA peroxisomal permease | Decanoyl-CoA [cytosol] <-> Decanoyl-CoA [compartment x0] | several | - | PENNAL_c0094G11840 | -
phosphate mitochondrial permease | Phosphate [cytosol] <-> Phosphate [m0] | several | - | PENNAL_c0040G10314 and PENNAL_c0056G05613 and PENNAL_c0016G02211 | -
L-arginine permease | L-Arginine [extracellular space] <-> L-Arginine [cytosol] | several | - | PENNAL_c0003G01273 and PENNAL_c0001G00959 and PENNAL_c0004G08375 and PENNAL_c0001G05606 and PENNAL_c0005G01360 and PENNAL_c0065G02120 and PENNAL_c0002G06012 | -
L-aspartate permease | L-Aspartate [extracellular space] <-> L-Aspartate [cytosol] | several | - | PENNAL_c0001G00959 and PENNAL_c0015G00831 and PENNAL_c0004G08375 and PENNAL_c0005G01360 and PENNAL_c0002G06012 | -
decanoylcarnitine/carnitine mitochondrial shuttle | decanoylcarnitine [cytosol] + Carnitine [m0] -> decanoylcarnitine [m0] + Carnitine [cytosol] | several | - | PENNAL_c0030G06434 | -
NADPH:ferricytochrome oxidoreductase | 2 Cytochrome c3+ [m0] + NADPH [cytosol] -> 2 Cytochrome c2+ [m0] + NADP [cytosol] | several | - | PENNAL_c0032G10431 | -
H+-exporting ATPase | ATP [m0] + H2O [m0] + 3.88 H+ [m0] <-> ADP [m0] + 3.88 H+ [cytosol] + Phosphate [m0] | several | - | PENNAL_c0035G00047 and PENNAL_c0024G08287 and PENNAL_c0014G10708 and PENNAL_c0021G07038 and PENNAL_c0050G04368 and PENNAL_c0003G00121 and PENNAL_c0024G00799 and PENNAL_c0071G00392 | -
myristoylcarnitine/carnitine mitochondrial shuttle | myristoylcarnitine [cytosol] + Carnitine [m0] -> myristoylcarnitine [m0] + Carnitine [cytosol] | several | - | PENNAL_c0030G06434 | -
lauroyl-CoA peroxisomal permease | Lauroyl-CoA [cytosol] <-> Lauroyl-CoA [compartment x0] | several | - | PENNAL_c0094G11840 | -
L-histidine permease | L-Histidine [extracellular space] <-> L-Histidine [cytosol] | several | - | PENNAL_c0001G00959 and PENNAL_c0004G08375 and PENNAL_c0002G06012 and PENNAL_c0005G01360 | -
gaba permease | GABA [cytosol] <-> GABA [extracellular space] | several | - | PENNAL_c0019G04741 | -
tridecanoyl-CoA peroxisomal permease | tridecanoyl-CoA [cytosol] <-> tridecanoyl-CoA [compartment x0] | several | - | PENNAL_c0094G11840 | -
lauroylcarnitine/carnitine mitochondrial shuttle | lauroylcarnitine [cytosol] + Carnitine [m0] -> lauroylcarnitine [m0] + Carnitine [cytosol] | several | - | PENNAL_c0030G06434 | -
octanoyl-CoA peroxisomal permease | Octanoyl-CoA [cytosol] <-> Octanoyl-CoA [compartment x0] | several | - | PENNAL_c0094G11840 | -
choline transport protein | Choline [extracellular space] <-> Choline [cytosol] | several | - | PENNAL_c0023G07476 | -
choline dehydrogenase | Choline [cytosol] + FAD [m0] -> Betaine aldehyde [cytosol] + FADH2 [m0] | several | - | PENNAL_c0001G00344 and PENNAL_c0001G05076 and PENNAL_c0031G09090 | -
butyrylcarnitine/carnitine mitochondrial shuttle | butyrylcarnitine [cytosol] + Carnitine [m0] -> butyrylcarnitine [m0] + Carnitine [cytosol] | several | - | PENNAL_c0030G06434 | -
L-methionine permease | L-Methionine [extracellular space] <-> L-Methionine [cytosol] | several | - | PENNAL_c0001G00959 and PENNAL_c0004G08375 and PENNAL_c0005G01360 and PENNAL_c0002G06012 and PENNAL_c0080G00763 | -
L-serine permease | L-Serine [extracellular space] <-> L-Serine [cytosol] | several | - | PENNAL_c0001G00959 and PENNAL_c0004G08375 and PENNAL_c0002G06012 and PENNAL_c0005G01360 | -
L-proline permease | L-Proline [cytosol] <-> L-Proline [extracellular space] | several | - | PENNAL_c0001G00959 and PENNAL_c0004G08375 and PENNAL_c0002G06012 and PENNAL_c0005G01360 | -
L-isoleucine permease | L-Isoleucine [cytosol] <-> L-Isoleucine [extracellular space] | several | - | PENNAL_c0001G00959 and PENNAL_c0004G08375 and PENNAL_c0002G06012 and PENNAL_c0005G01360 | -
L-threonine permease | L-Threonine [cytosol] <-> L-Threonine [extracellular space] | several | - | PENNAL_c0001G00959 and PENNAL_c0004G08375 and PENNAL_c0002G06012 and PENNAL_c0005G01360 | -
coproporphyrinogen:oxygen oxidoreductase(decarboxylating) | CoproporphyrinogenIII [m0] + O2 [m0] -> 2 CO2 [m0] + 2 H2O [cytosol] + ProtoporphyrinogenIX [cytosol] | several | - | PENNAL_c0065G07680 | -
protoporphyrinogen-IX:oxygen oxidoreductase | 3 O2 [m0] + 2 ProtoporphyrinogenIX [cytosol] -> 6 H2O [m0] + 2 Protoporphyrin [m0] | several | - | PENNAL_c0071G03732 | -
pentanoylcarnitine/carnitine mitochondrial shuttle | pentanoylcarnitine [cytosol] + Carnitine [m0] -> pentanoylcarnitine [m0] + Carnitine [cytosol] | several | - | PENNAL_c0030G06434 | -
phosphate/malate mitochondrial shuttle | L-Malate [cytosol] + Phosphate [m0] <-> L-Malate [m0] + Phosphate [cytosol] | several | - | PENNAL_c0017G01682 | -
malate/succinate mitochondrial shuttle | L-Malate [cytosol] + Succinate [m0] <-> L-Malate [m0] + Succinate [cytosol] | several | - | PENNAL_c0017G01682 | -
succinate/fumarate mitochondrial shuttle | Fumarate [m0] + Succinate [cytosol] -> Fumarate [cytosol] + Succinate [m0] | several | - | PENNAL_c0022G06828 | -
succinate:(acceptor) oxidoreductase | FADH2 [m0] + Fumarate [cytosol] -> FAD [m0] + Succinate [cytosol] | several | - | PENNAL_c0070G05593 and PENNAL_c0010G06215 | -
phosphate/succinate mitochondrial shuttle | Phosphate [m0] + Succinate [cytosol] -> Phosphate [cytosol] + Succinate [m0] | several | - | PENNAL_c0017G01682 | -
citrate/malate mitochondrial shuttle | Citrate [m0] + L-Malate [cytosol] <-> Citrate [cytosol] + L-Malate [m0] | several | - | PENNAL_c0093G09795 | -
citrate/isocitrate mitochondrial shuttle | Citrate [cytosol] + Isocitrate [m0] <-> Citrate [m0] + Isocitrate [cytosol] | several | - | PENNAL_c0093G09795 | -
L-asparagine permease | L-Asparagine [extracellular space] <-> L-Asparagine [cytosol] | several | - | PENNAL_c0001G00959 and PENNAL_c0004G08375 and PENNAL_c0002G06012 and PENNAL_c0005G01360 | -
ammonium permease | NH3 [cytosol] <-> NH3 [extracellular space] | several | - | PENNAL_c0001G01085 and PENNAL_c0031G01557 and PENNAL_c0044G04384 | -
FAD mitochondrial permease | FAD [cytosol] <-> FAD [m0] | several | - | PENNAL_c0008G00521 | -
beta-D-glucose permease | beta-D-Glucose [extracellular space] <-> beta-D-Glucose [cytosol] | several | - | PENNAL_c0002G10902 and PENNAL_c0015G05739 and PENNAL_c0010G04921 and PENNAL_c0009G00610 and PENNAL_c0002G06046 and PENNAL_c0075G09469 and PENNAL_c0001G07873 and PENNAL_c0102G04907 | -
heptanoyl-CoA peroxisomal permease | heptanoyl-CoA [cytosol] <-> heptanoyl-CoA [compartment x0] | several | - | PENNAL_c0094G11840 | -
nonanoylcarnitine/carnitine mitochondrial shuttle | nonanoylcarnitine [cytosol] + Carnitine [m0] -> nonanoylcarnitine [m0] + Carnitine [cytosol] | several | - | PENNAL_c0030G06434 | -
stearoyl-CoA peroxisomal permease | strcoa [cytosol] <-> strcoa [compartment x0] | several | - | PENNAL_c0094G11840 | -
myristoyl-CoA peroxisomal permease | Myristoyl-CoA [cytosol] <-> Myristoyl-CoA [compartment x0] | several | - | PENNAL_c0094G11840 | -
L-cysteine permease | L-Cysteine [cytosol] <-> L-Cysteine [extracellular space] | several | - | PENNAL_c0001G00959 and PENNAL_c0004G08375 and PENNAL_c0002G06012 and PENNAL_c0005G01360 | -
L-glutamine permease | L-Glutamine [cytosol] <-> L-Glutamine [extracellular space] | several | - | PENNAL_c0001G00959 and PENNAL_c0004G08375 and PENNAL_c0002G06012 and PENNAL_c0005G01360 | -
acetylcarnitine/carnitine mitochondrial shuttle | O-Acetylcarnitine [cytosol] + Carnitine [m0] -> O-Acetylcarnitine [m0] + Carnitine [cytosol] | several | - | PENNAL_c0030G06434 | -
tridecanoylcarnitine/carnitine mitochondrial shuttle | tridecanoylcarnitine [cytosol] + Carnitine [m0] -> tridecanoylcarnitine [m0] + Carnitine [cytosol] | several | - | PENNAL_c0030G06434 | -
L-leucine permease | L-Leucine [cytosol] <-> L-Leucine [extracellular space] | several | - | PENNAL_c0001G00959 and PENNAL_c0004G08375 and PENNAL_c0002G06012 and PENNAL_c0005G01360 | -
L-tyrosine permease | L-Tyrosine [extracellular space] <-> L-Tyrosine [cytosol] | several | - | PENNAL_c0001G00959 and PENNAL_c0004G08375 and PENNAL_c0002G06012 and PENNAL_c0005G01360 | -
alpha-D-glucose permease | D-Glucose [extracellular space] <-> D-Glucose [cytosol] | several | - | PENNAL_c0002G10902 and PENNAL_c0015G05739 and PENNAL_c0010G04921 and PENNAL_c0009G00610 and PENNAL_c0002G06046 and PENNAL_c0075G09469 and PENNAL_c0001G07873 and PENNAL_c0102G04907 | -
L-tryptophan permease | L-Tryptophan [extracellular space] <-> L-Tryptophan [cytosol] | several | - | PENNAL_c0005G04230 and PENNAL_c0075G04472 and PENNAL_c0001G00959 and PENNAL_c0004G08375 and PENNAL_c0017G11814 and PENNAL_c0005G01360 and PENNAL_c0002G06012 | -
sn-glycerol-3-phosphate:(acceptor) 2-oxidoreductase | FAD [m0] + Glycerol-3-phosphate [cytosol] -> FADH2 [m0] + Glycerone-phosphate [cytosol] | several | - | PENNAL_c0029G10079 | -
cytosine permease | Cytosine [extracellular space] <-> Cytosine [cytosol] | several | - | PENNAL_c0008G07784 | -
L-valine permease | L-Valine [cytosol] <-> L-Valine [extracellular space] | several | - | PENNAL_c0001G00959 and PENNAL_c0004G08375 and PENNAL_c0002G06012 and PENNAL_c0005G01360 | -
adenine permease | Adenine [cytosol] <-> Adenine [extracellular space] | several | - | PENNAL_c0008G07784 | -
pentadecanoylcarnitine/carnitine mitochondrial shuttle | pentadecanoylcarnitine [cytosol] + Carnitine [m0] -> pentadecanoylcarnitine [m0] + Carnitine [cytosol] | several | - | PENNAL_c0030G06434 | -
nitrate permease | Nitrate [extracellular space] <-> Nitrate [cytosol] | several | - | PENNAL_c0086G01376 | -
urea peroxosomal permease | Urea [cytosol] <-> Urea [compartment x0] | several | - | PENNAL_c0049G03133 and PENNAL_c0113G06006 | -
D-galactose permease | Galactose [extracellular space] <-> Galactose [cytosol] | several | - | PENNAL_c0002G10902 and PENNAL_c0015G05739 and PENNAL_c0010G04921 and PENNAL_c0009G00610 and PENNAL_c0002G06046 and PENNAL_c0075G09469 and PENNAL_c0001G07873 and PENNAL_c0102G04907 | -
myo-inositol permease | L-Inositol [extracellular space] <-> L-Inositol [cytosol] | several | - | PENNAL_c0076G07178 and PENNAL_c0015G01685 | -
pentadecanoyl-CoA peroxisomal permease | pentadecanoyl-CoA [cytosol] <-> pentadecanoyl-CoA [compartment x0] | several | - | PENNAL_c0094G11840 | -
heptadecanoyl-CoA peroxisomal permease | heptadecanoyl-CoA [cytosol] <-> heptadecanoyl-CoA [compartment x0] | several | - | PENNAL_c0094G11840 | -
Acyl Coenzyme A transport | Acyl-CoA [extracellular space] -> Acyl-CoA [cytosol] | several | - | - | -
O2 mitochondrial membrane diffusion | O2 [cytosol] <-> O2 [m0] | several | - | - | -
4-Hydroxybenzoate transport via proton symport | H+ [extracellular space] + 4-Hydroxybenzoate [extracellular space] -> H+ [cytosol] + 4-Hydroxybenzoate [cytosol] | several | - | - | -
dihydrofolate mitochondrial permease | Dihydrofolate [cytosol] <-> Dihydrofolate [m0] | several | - | - | -
riboflavin transport in via proton symport | Riboflavin [extracellular space] + H+ [extracellular space] -> Riboflavin [cytosol] + H+ [cytosol] | several | - | - | -
CoA transporter | CoA [cytosol] -> CoA [extracellular space] | several | - | - | -
Heme transport via ABC system | Heme [extracellular space] + ATP [cytosol] + H2O [cytosol] -> Heme [cytosol] + ADP [cytosol] + H+ [cytosol] + Phosphate [cytosol] | several | - | - | -
folate transport via proton simport | H+ [extracellular space] + Folate [extracellular space] -> H+ [cytosol] + Folate [cytosol] | several | - | - | -
NADH:ubiquinone oxidoreductase | 4 H+ [m0] + NADH [m0] + Q [m0] -> 4 H+ [cytosol] + NAD [m0] + QH2 [m0] | several | - | PENNAL_c0026G06720 and PENNAL_c0001G09528 and PENNAL_c0001G12019 and PENNAL_c0070G09502 and PENNAL_c0039G09797 and PENNAL_c0018G09805 and PENNAL_c0017G09802 and PENNAL_c0049G00075 and PENNAL_c0015G10681 and PENNAL_c0001G07972 and PENNAL_c0035G04085 | -
ubiquinol:ferricytochrome-c oxidoreductase | 2 Cytochrome c3+ [m0] + 4 H+ [m0] + QH2 [m0] -> 2 Cytochrome c2+ [m0] + 4 H+ [cytosol] + Q [m0] | several | - | PENNAL_c0047G07911 and PENNAL_c0001G00935 and PENNAL_c0008G02989 and PENNAL_c0065G02518 | -
dihydroorotate dehydrogenase | S-Dihydroorotate [cytosol] + Q [m0] -> Orotate [cytosol] + QH2 [m0] | several | - | PENNAL_c0014G02237 | -
NADPH dehydrogenase (quinone) | NADPH [cytosol] + Q [m0] -> NADP [cytosol] + QH2 [m0] | several | - | PENNAL_c0049G11748 | -
NADH:ubiquinone oxidoreductase | 4 H+ [m0] + NADH [cytosol] + Q [m0] -> 4 H+ [cytosol] + NAD [cytosol] + QH2 [m0] | several | - | PENNAL_c0026G06720 and PENNAL_c0001G09528 and PENNAL_c0001G12019 and PENNAL_c0070G09502 and PENNAL_c0039G09797 and PENNAL_c0018G09805 and PENNAL_c0017G09802 and PENNAL_c0049G00075 and PENNAL_c0015G10681 and PENNAL_c0001G07972 and PENNAL_c0035G04085 | -
NADH:ubiquinone oxidoreductase | NADH [cytosol] + Q [m0] -> NAD [cytosol] + QH2 [m0] | several | - | PENNAL_c0026G06720 and PENNAL_c0001G09528 and PENNAL_c0001G12019 and PENNAL_c0070G09502 and PENNAL_c0002G01124 and PENNAL_c0039G09797 and PENNAL_c0018G09805 and PENNAL_c0017G09802 and PENNAL_c0049G00075 and PENNAL_c0015G10681 and PENNAL_c0001G07972 and PENNAL_c0035G04085 | -